poly(ribitol phosphate) wall teichoic acid biosynthesis II (S. aureus) in an organism or community that the file does not name
Subsystem of B_producta (DriesClose/Validation-PaRMMoSaHN), a genome-scale metabolic model of an organism or community that the file does not name. It holds 4 reactions and 24 genes.

1. ATP phosphohydrolase (protein-secreting) (rxn00062_c0), EC 7.1.2.2, 3.6.3.14
   H2O + ATP → Phosphate + H+ + ADP  (cytosol)
   Genes: (OCPOBL_09845 and (OCPOBL_09855 or OCPOBL_16515 or OCPOBL_17580)) or OCPOBL_00865 or OCPOBL_00870 or OCPOBL_01850 or OCPOBL_01920 or OCPOBL_02400 or OCPOBL_02405 or OCPOBL_03790 or OCPOBL_08860 or OCPOBL_08865 or OCPOBL_10140 or OCPOBL_10145 or OCPOBL_10250 or OCPOBL_15060 or OCPOBL_16585 or OCPOBL_17610 or OCPOBL_24365 or OCPOBL_24370 or OCPOBL_25305 or OCPOBL_25310 or OCPOBL_28795

2. Teichoic acid (unsubstituted) export (rxn10194_c0), EC 7.5.2.4, 3.6.3.40
   Prenol-45n teichoic acid + Peptidoglycan polymer (n-1 subunits) ⇌ H+ + Undecaprenylphosphate + glycerol teichoic acid (n=45), linked, unsubstituted  (cytosol)
   Genes: OCPOBL_01850 or OCPOBL_01920

3. Teichoic acid (glucose substituted) export (rxn10195_c0), EC 7.5.2.4, 3.6.3.40
   Peptidoglycan polymer (n-1 subunits) + Prenol-45n teichoic acid-glucose substituted ⇌ H+ + Undecaprenylphosphate + glycerol teichoic acid (n=45), linked, glucose substituted  (cytosol)
   Genes: OCPOBL_01850 or OCPOBL_01920

4. Teichoic acid (D-alanine substituted) export (rxn10196_c0), EC 7.5.2.4, 3.6.3.40
   Peptidoglycan polymer (n-1 subunits) + Prenol-45n teichoic acid-alanine substituted ⇌ H+ + Undecaprenylphosphate + glycerol teichoic acid (n=45), linked, D-ala substituted  (cytosol)
   Genes: OCPOBL_01850 or OCPOBL_01920

Genes: OCPOBL_09845, OCPOBL_09855, OCPOBL_16515, OCPOBL_17580, OCPOBL_00865, OCPOBL_00870, OCPOBL_01850, OCPOBL_01920, OCPOBL_02400, OCPOBL_02405, OCPOBL_03790, OCPOBL_08860, OCPOBL_08865, OCPOBL_10140, OCPOBL_10145, OCPOBL_10250, OCPOBL_15060, OCPOBL_16585, OCPOBL_17610, OCPOBL_24365, OCPOBL_24370, OCPOBL_25305, OCPOBL_25310, OCPOBL_28795